Pathway: Thiamine metabolism - Idiomarina sp. OXR-189
KEGG pathway idx00730
Organism: Idiomarina sp. OXR-189 (Prokaryotes > Bacteria > other Gammaproteobacteria > Idiomarina)
Derived from the reference map by orthology, which does not show that the pathway is active here.
Only part of this genome's gene assignments is listed here.
Class: Metabolism > Metabolism of cofactors and vitamins

[Reactions]
Thiamin monophosphate => Thiamin diphosphate. ATP + Thiamin monophosphate <=> ADP + Thiamin diphosphate (R00617, EC 2.7.4.16). Catalysed by thiamine-monophosphate kinase: thiL (UM402_10455).
